Generated from BioCyc Pathway/Genome Database (djinnome/ypes214092cyc): ribose phosphorylation
Organism: an organism or community that the file does not name
3 reactions and 3 genes.

- alpha-D-ribofuranose + ATP => alpha-D-ribose 5-phosphate + ADP + H+ in the CCO-CYTOSOL. ATP:D-ribose 5-phosphotransferase (EC 2.7.1.15), encoded by (YPO0008) or (YPO3621).
- alpha-D-ribofuranose <=> beta-D-ribofuranose in the CCO-CYTOSOL. RXN-14904, no gene assigned.
- beta-D-ribopyranose => beta-D-ribofuranose in the CCO-CYTOSOL. ribose pyranase (EC 5.4.99.-), encoded by YPO0007.

Genes: YPO0008, YPO3621, YPO0007